GCF_022693545.1 (pascalaldo/bigg_models_data), a genome-scale metabolic model of an organism or community that the file does not name: subsystems with one or two reactions
The model file names no subsystems; reactions are grouped by the subsystem or pathway that their identifiers have in BiGG, VMH, KEGG or MetaCyc, so a group may be only a fragment of its pathway.

Alternate Carbon
1. 1,3-propanediol dehydrogenase (13PPDH2_1)
   H+ + L-Lactaldehyde + NADPH ⇌ 1,3-Propanediol + NADP+  (cytosol)
   Genes: CLOINNGCF_022693545_18140

Fatty Acid Metabolism
1. 2 4 dienoyl CoA reductase (24DECOAR)
   2 trans 4 cis decadienoyl CoA + H+ + NADPH → Trans-Dec-2-enoyl-CoA + NADP+  (cytosol)
   Genes: CLOINNGCF_022693545_17840
2. FAO10
   ATP + 9 CoA + 7 FAD + 8 H2O + 8 NAD+ + Octadecenoate (n-C18:1) → 9 Acetyl-CoA + AMP + 7 FADH2 + 8 H+ + 8 NADH + Diphosphate  (cytosol)

Pantothenate and CoA biosynthesis
1. 2-dehydropantoate formaldehyde-lyase (3-methyl-2-oxobutanoate-forming) (2DHPFALDL), EC 2.1.2.11, 4.1.2.12
   2-Dehydropantoate ⇌ 3-Methyl-2-oxobutanoate + Formaldehyde  (cytosol)

Alanine, aspartate and glutamate metabolism
1. 3-Aminopropanoate 2-oxoglutarate aminotransferase (3A2OA)
   2-Oxoglutarate + Beta-Alanine ⇌ L-Glutamate + Malonate semialdehyde  (cytosol)
2. Serine-pyruvate aminotransferase (SPTc), EC 2.6.1.51
   Pyruvate + L-Serine → L-Alanine + Hydroxypyruvate  (cytosol)
   Genes: CLOINNGCF_022693545_02905

Aromatic Compounds Degradation, B Ketoadipate pathway
1. 3-oxoadipate CoA-transferase (3OADPCOAT), EC 2.8.3.6
   3-Oxoadipate + Succinyl-CoA → 3-Oxoadipyl-CoA + Succinate  (cytosol)

Benzoate degradation
1. 3-oxoadipyl-CoA thiolase (3OXCOAT), EC 2.3.1.16, 2.3.1.174
   CoA + 3-Oxoadipyl-CoA → Acetyl-CoA + Succinyl-CoA  (cytosol)
   Genes: CLOINNGCF_022693545_18660 or CLOINNGCF_022693545_18665

Aromatic Acid Breakdown
1. Aldehyde dehydrogenase  4 hydroxyphenylacetaldehyde  NAD (4HALDD), EC 1.2.1.53
   4-Hydroxyphenylacetaldehyde + H2O + NAD+ ⇌ 4-Hydroxyphenylacetate + 2 H+ + NADH  (cytosol)
   Genes: CLOINNGCF_022693545_02745

Alternate Carbon, Butanediol Metabolism
1. Acetoin dehydrogenase (ACTD2)
   R Acetoin + CoA + NAD+ → Acetaldehyde + Acetyl-CoA + H+ + NADH  (cytosol)
   Genes: CLOINNGCF_022693545_04400 or CLOINNGCF_022693545_16495

aminophosphonate metabolism
1. 2 aminoethylphosphonate pyruvate transaminase (AEPPYRTA), EC 2.6.1.37
   2-Aminoethylphosphonate + Pyruvate → Phosphonoacetaldehyde + L-Alanine + H+  (cytosol)
   Genes: CLOINNGCF_022693545_04595
2. Phosphonoacetaldehyde hydrolase (PALDH), EC 3.11.1.1
   Phosphonoacetaldehyde + H2O → Acetaldehyde + Phosphate  (cytosol)
   Genes: CLOINNGCF_022693545_04595

Coenzymes and prosthetic groups
1. 4 amino 5 hydroxymethyl 2 methylpyrimidine synthetase (AHMMPS_1)
   5-amino-1-(5-phospho-D-ribosyl)imidazole + H2O → 4-Amino-5-hydroxymethyl-2-methylpyrimidine + Glycolaldehyde + 0.5 O2 + Phosphate  (cytosol)
   Genes: CLOINNGCF_022693545_13455

Purine metabolism (De novo)
1. Phosphoribosylaminoimidazole carboxylase  ATP dependent (AIRC1)
   5-amino-1-(5-phospho-D-ribosyl)imidazole + ATP + CO2 + H2O → 5-amino-1-(5-phospho-D-ribosyl)imidazole-4-carboxylate + ADP + 2 H+ + Phosphate  (cytosol)
   Genes: CLOINNGCF_022693545_01060

IMP Biosynthesis
1. Phosphoribosylaminoimidazole carboxylase (AIRCr), EC 4.1.1.21
   5-amino-1-(5-phospho-D-ribosyl)imidazole + CO2 ⇌ 5-amino-1-(5-phospho-D-ribosyl)imidazole-4-carboxylate + H+  (cytosol)
   Genes: CLOINNGCF_022693545_01060

Vitamin B12 and protoheme metabolism
1. SAMU3
   S-Adenosyl-L-methionine + 7 H+ + Uroporphyrinogen III → S-Adenosyl-L-homocysteine + Precorrin-1  (cytosol)
   Genes: CLOINNGCF_022693545_06725
2. ALMPC
   S-Adenosyl-L-methionine + Precorrin-1 → S-Adenosyl-L-homocysteine + Dihydrosirohydrochlorin + 8 H+  (cytosol)
   Genes: CLOINNGCF_022693545_06725

Cofactor and Prosthetic Group Biosynthesis, Pantothenate and CoA Biosynthesis
1. ATP:pantetheine-4'-phosphate adenylyltransferase (APPAT), EC 2.7.7.3
   ATP + H+ + Pantetheine 4'-phosphate → Dephospho-CoA + Diphosphate  (cytosol)
   Genes: CLOINNGCF_022693545_06830

Aromatic Compound degradation
1. Benzoylsuccinyl-CoA thiolase (BSCT)
   CoA + 4 H+ + O-Succinylbenzoyl-CoA ⇌ Benzoyl-CoA + Succinyl-CoA  (cytosol)
2. Succinyl:benzoate CoA transferase (SUCBZT1)
   Benzoate + 4 H+ + Succinyl-CoA ⇌ Benzoyl-CoA + Succinate  (cytosol)

ROS Detoxification
1. Catalase (CAT), EC 1.11.1.21, 1.11.1.6
   2 Hydrogen peroxide → 2 H2O + O2  (cytosol)
   Genes: CLOINNGCF_022693545_13050
2. Superoxide dismutase (SPODM), EC 1.15.1.1
   2 H+ + 2 Superoxide anion → Hydrogen peroxide + O2  (cytosol)
   Genes: CLOINNGCF_022693545_04130

Alternate Carbon and Nitrogen source, Amines and Polyamines Metabolism
1. CHOLINE-SULFATASE-RXN (CHOLSH), EC 3.1.6.6
   Choline sulfate + H2O → Choline + H+ + Sulfate  (cytosol)
   Genes: CLOINNGCF_022693545_15260

Carbon metabolism
1. MNXR26399 (COCO2)
   Carbon monoxide + 2 Oxidized ferredoxin + H2O ⇌ CO2 + 2 Reduced ferredoxin + 2 H+  (cytosol)

Folate biosynthesis
1. Dihydroneopterin aldolase (DHNPA)
   Dihydroneopterin → 2 Amino 4 hydroxy 6 hydroxymethyl 7 8 dihydropteridine + Glycolaldehyde  (cytosol)
2. Dihydropteroate synthase (DHPS)
   2 Amino 4 hydroxy 6 hydroxymethyl 7 8 dihydropteridine + 4-Aminobenzoate → Dihydropteroate + H2O  (cytosol)

Pyrimidine catabolism
1. Dihydropyrimidinase (5,6-dihydrouracil) (DHPM1), EC 3.5.2.2
   5,6-dihydrouracil + H2O → N-Carbamoyl-beta-alanine + H+  (cytosol)
2. B-ureidopropionase (UPPN), EC 3.5.1.6
   N-Carbamoyl-beta-alanine + H2O + 2 H+ → Beta-Alanine + CO2 + Ammonium  (cytosol)
   Genes: CLOINNGCF_022693545_08970

Energy Metabolism
1. Menaquinone:FAD oxidoreductase (FADMQOR)
   FADH2 + Menaquinone 8 → FAD + Menaquinol 8  (cytosol)
   Genes: CLOINNGCF_022693545_18680

Transport, solvent extrusion
1. Formaldehyde extrusion  pp (FALDtpp2)
   Formaldehyde [cytosol] + H+ [periplasm] → Formaldehyde [periplasm] + H+ [cytosol]
   Genes: CLOINNGCF_022693545_18480
2. Phenylethanol extrusiont via ABC system (PEALtabc)
   ATP [cytosol] + H2O [cytosol] + Phenylethyl alcohol [cytosol] → ADP [cytosol] + H+ [cytosol] + Phenylethyl alcohol [extracellular space] + Phosphate [cytosol]
   Genes: CLOINNGCF_022693545_07550 and CLOINNGCF_022693545_14615

Iron uptake and metabolism
1. Ferripyoverdine complex formation  P putida KT2440 specific (FE3PYOVDL2)
   Iron (Fe3+) + Pyoverdine P putida specific ⇌ Ferrypyoverdine P putida KT2440 specific  (extracellular space)
   Genes: none (spontaneous)

Oxidoreduction of electron transfer metabolites
1. FNRR3
   Oxidized ferredoxin + Hydrogen → Reduced ferredoxin + 2 H+  (cytosol)
   Genes: CLOINNGCF_022693545_02750 or CLOINNGCF_022693545_14955
2. NADH dehydrogenase (ubiquinone-8 & 3.5 protons) (NADH6), EC 1.6.5.3
   4.5 H+ [cytosol] + NADH [cytosol] + Ubiquinone-8 [cytosol] → 3.5 H+ [extracellular space] + NAD+ [cytosol] + Ubiquinol-8 [cytosol]
   Genes: CLOINNGCF_022693545_17205

Alternate Carbon source
1. D Galactosamine transport via PEPPyr  periplasm (GALAMPTSpp)
   D Galactosamine C6H13NO5 [periplasm] + Phosphoenolpyruvate [cytosol] → D Galactosamine 6 phosphate C6H14NO8P [cytosol] + Pyruvate [cytosol]
   Genes: CLOINNGCF_022693545_01915 and CLOINNGCF_022693545_08490 and CLOINNGCF_022693545_08495
2. N Acetyl D Galactosamine 6 phosphate isomerase (GALAM6PISO), EC 5.3.1.-
   D Galactosamine 6 phosphate C6H14NO8P + H2O → Ammonium + D-Tagatose 6-phosphate  (cytosol)
   Genes: CLOINNGCF_022693545_08500

Putative Transporters
1. 4-aminobutyrate/glutamate antiport (GLUABUTt7)
   4-Aminobutanoate [cytosol] + L-Glutamate [extracellular space] ⇌ 4-Aminobutanoate [extracellular space] + L-Glutamate [cytosol]
   Genes: CLOINNGCF_022693545_00185

Glyoxylate Metabolism
1. Glycerate kinase (GLYCK), EC 2.7.1.31
   ATP + (R)-Glycerate → 3-Phospho-D-glycerate + ADP + H+  (cytosol)
   Genes: CLOINNGCF_022693545_16670 or CLOINNGCF_022693545_20145
2. Glycolate dehydrogenase (NAD) (GLYCLTDx), EC 1.1.1.26, 1.1.1.29, 1.1.1.79
   Glyoxylate + H+ + NADH → Glycolate + NAD+  (cytosol)
   Genes: CLOINNGCF_022693545_08610

Glutathione metabolism
1. Glutathione hydralase (periplasmic) (GTHRDH_syn), EC 3.4.19.13
   Reduced glutathione + H2O → Cys Gly + L-Glutamate  (cytosol)
   Genes: CLOINNGCF_022693545_10940

Nitrite metabolism
1. Hydroxylamine reductase (HAMR), EC 1.7.1.10, 1.7.99.1
   2 H+ + Hydroxylamine + NADH ⇌ H2O + NAD+ + Ammonium  (cytosol)
   Genes: CLOINNGCF_022693545_00730

Glyoxylate and dicarboxylate metabolism
1. (3R)-3-Hydroxybutanoyl-CoA hydro-lyase (HBCHLR), EC 4.2.1.55
   (R)-3-Hydroxybutyryl-CoA ⇌ Crotonoyl-CoA + H2O  (cytosol)
   Genes: CLOINNGCF_022693545_18690
2. Serine-glyoxilate aminotransferase (SPT_syn), EC 2.6.1.45
   Glyoxylate + L-Serine ⇌ Glycine + Hydroxypyruvate  (cytosol)
   Genes: CLOINNGCF_022693545_02905

Citrate cycle (TCA cycle)
1. Isocitrate dehydrogenase (NAD) (ICDHx), EC 1.1.1.286, 1.1.1.41
   Isocitrate + NAD+ ⇌ 2-Oxoglutarate + CO2 + NADH  (cytosol)
   Genes: CLOINNGCF_022693545_04035

Amino acid metabolism: Valine, Leucine and Isoleucine biosynthesis
1. Ketol-acid reductoisomerase (KARI_1)
   (S)-2-Aceto-2-hydroxybutanoate → (R)-3-Hydroxy-3-methyl-2-oxopentanoate  (cytosol)
   Genes: CLOINNGCF_022693545_07360
2. Ketol-acid reductoisomerase, (R)-2,3-Dihydroxy-3-methylpentanoate forming (KARI_23dhmp_1)
   (R)-3-Hydroxy-3-methyl-2-oxopentanoate + H+ + NADPH → (R)-2,3-Dihydroxy-3-methylpentanoate + NADP+  (cytosol)
   Genes: CLOINNGCF_022693545_07360

Fatty acid synthesis
1. B-ketoacyl synthetase (n-C18:1) (KAS17)
   Acetyl-CoA + 22 H+ + 8 Malonyl CoA + 15 NADPH → 8 CO2 + 9 CoA + 7 H2O + 15 NADP+ + Octadecenoate (n-C18:1)  (cytosol)
   Genes: (CLOINNGCF_022693545_15885 and CLOINNGCF_022693545_15890) or (CLOINNGCF_022693545_15885 and CLOINNGCF_022693545_15890 and CLOINNGCF_022693545_15895)

Terpenoid backbone biosynthesis
1. MECDPDH4E
   2-C-methyl-D-erythritol 2,4-cyclodiphosphate + Reduced ferredoxin + H+ ⇌ Oxidized ferredoxin + 1-hydroxy-2-methyl-2-(E)-butenyl 4-diphosphate + H2O  (cytosol)
   Genes: CLOINNGCF_022693545_05550

Inositol phosphate metabolism
1. Myo Inositol 1 phosphate synthase (MI1PS), EC 5.5.1.4
   D-Glucose 6-phosphate → 1D-myo-Inositol 1-phosphate  (cytosol)

Mannitol Metabolism
1. Mannitol dehydrogenase (fructose) (MNLDH2), EC 1.1.1.11, 1.1.1.67
   D-Mannitol + NAD+ → D-Fructose + H+ + NADH  (cytosol)
   Genes: CLOINNGCF_022693545_19880
2. Mannitol dehydrogenase (MNLDHr), EC 1.1.1.255
   D-Mannitol + NAD+ ⇌ H+ + D-Mannose + NADH  (cytosol)
   Genes: CLOINNGCF_022693545_19880

Sulfur metabolism
1. Metanesulfonate reductase  NADPH2 (MSULR), EC 1.8.2.2
   Methanethiol + 3 H2O + 3 NADP+ ⇌ 4 H+ + Methanesulfonate + 3 NADPH  (cytosol)
2. PAPSSH, EC 3.6.2.2
   2 H+ + Adenosine 3',5'-bisphosphate + Sulfate ⇌ H2O + 3'-Phosphoadenylyl sulfate  (cytosol)

Cofactor biosynthesis: Folate biosynthesis
1. 5, 10 methylenetetrahydrofolate reductase NADPH (MTHFR3_1), EC 1.5.1.20
   2 H+ + 5,10-Methylenetetrahydrofolate + NADPH → 5-Methyltetrahydrofolate + NADP+  (cytosol)
   Genes: CLOINNGCF_022693545_08115

beta-Alanine metabolism
1. Nalpha-(beta-alanyl)-L-histidine hydrolase IR (NBAHH_ir)
   L-Carnosine + H2O → Beta-Alanine + L-Histidine  (cytosol)
   Genes: CLOINNGCF_022693545_11665

Other
1. Ammomnium proton dissociation (NH3c)
   H+ + Ammonia ⇌ Ammonium  (cytosol)
   Genes: none (spontaneous)

Nitrogen metabolism
1. NADH:flavorubredoxin oxidoreductase (NHFRBO), EC 1.7.1.14
   H+ + NADH + 2 Nitric oxide → H2O + Nitrous oxide + NAD+  (cytosol)
   Genes: CLOINNGCF_022693545_03090 or CLOINNGCF_022693545_16530
2. Nitrite Reductase (NADPH) (NTRIR2y), EC 1.7.1.4
   5 H+ + 3 NADPH + Nitrite → 2 H2O + 3 NADP+ + Ammonium  (cytosol)
   Genes: CLOINNGCF_022693545_05640

Biomass and maintenance functions
1. Nucleoside-triphosphatase (ATP) (NTP1), EC 3.6.1.15, 3.6.1.3, 3.6.1.5, 3.6.1.8, 3.6.3.1, 3.6.3.10, 3.6.3.11, 3.6.3.12, 3.6.3.14, 3.6.3.15, 3.6.3.16, 3.6.3.17, 3.6.3.18, 3.6.3.19, 3.6.3.2, 3.6.3.20, 3.6.3.21, 3.6.3.22, 3.6.3.23, 3.6.3.24, 3.6.3.25, 3.6.3.26, 3.6.3.27, 3.6.3.28, 3.6.3.29, 3.6.3.3, 3.6.3.30, 3.6.3.31, 3.6.3.32, 3.6.3.33, 3.6.3.34, 3.6.3.35, 3.6.3.36, 3.6.3.37, 3.6.3.38, 3.6.3.39, 3.6.3.4, 3.6.3.40, 3.6.3.41, 3.6.3.42, 3.6.3.43, 3.6.3.44, 3.6.3.46, 3.6.3.47, 3.6.3.48, 3.6.3.49, 3.6.3.5, 3.6.3.50, 3.6.3.51, 3.6.3.52, 3.6.3.53, 3.6.3.54, 3.6.3.6, 3.6.3.7, 3.6.3.8, 3.6.3.9, 3.6.4.1, 3.6.4.10, 3.6.4.11, 3.6.4.12, 3.6.4.13, 3.6.4.2, 3.6.4.3, 3.6.4.4, 3.6.4.5, 3.6.4.6, 3.6.4.7, 3.6.4.8, 3.6.4.9
   ATP + H2O → ADP + H+ + Phosphate  (cytosol)
   Genes: CLOINNGCF_022693545_02130
2. ATP maintenance requirement (ATPM), EC 3.6.1.15, 3.6.1.3, 3.6.1.5
   ATP + H2O → ADP + H+ + Phosphate  (cytosol)

Photorespiration/Glyoxylate Degredation
1. Oxalate decarboxylase (OXADC), EC 4.1.1.2
   H+ + Oxalate → CO2 + Formate  (cytosol)
   Genes: CLOINNGCF_022693545_06035

Gluconeogenesis
1. Pyruvate dehydrogenase (lipoamide) (PDHa), EC 1.2.4.1
   H+ + Lipoamide + Pyruvate → S-Acetyldihydrolipoamide + CO2  (cytosol)
2. Pyruvate dehydrogenase (dihydrolipoamide) reversible (PDHbr), EC 2.3.1.12, 2.3.1.168
   S-Acetyldihydrolipoamide + CoA ⇌ Acetyl-CoA + Dihydrolipoamide  (cytosol)

Vitamins and Cofactor Biosynthesis
1. Phosphopantothenate-cysteine ligase (PPNCL), EC 6.3.2.5
   D-4'-Phosphopantothenate + CTP + L-Cysteine → N-((R)-4-Phosphopantothenoyl)-L-cysteine + CDP + H+ + Phosphate  (cytosol)
   Genes: CLOINNGCF_022693545_15800

CoA Biosynthesis
1. 4'-Phosphopantothenate:L-cysteine ligase (PPNCL3), EC 6.3.2.5
   D-4'-Phosphopantothenate + ATP + L-Cysteine → N-((R)-4-Phosphopantothenoyl)-L-cysteine + AMP + H+ + Diphosphate  (cytosol)
   Genes: CLOINNGCF_022693545_15800

Translation
1. Pseudouridylate synthase (PSUDS)
   Alpha-D-Ribose 5-phosphate + Uracil → H2O + Pseudouridine 5 phosphate  (cytosol)
   Genes: CLOINNGCF_022693545_03895

Raffinose Metabolism
1. Raffinose hydrolyzing enzyme (RAFH), EC 3.2.1.26
   H2O + Raffinose → D-Fructose + Melibiose  (cytosol)
   Genes: CLOINNGCF_022693545_15010

Thiamine metabolism
1. Thiamin phosphatase (THMP), EC 3.1.3.2
   H2O + Thiamin monophosphate → Phosphate + Thiamin  (cytosol)

Tryptophan metabolism
1. Tryptophan transaminase (TRPTA), EC 2.6.1.27
   2-Oxoglutarate + L-Tryptophan ⇌ L-Glutamate + Indolepyruvate  (cytosol)
   Genes: CLOINNGCF_022693545_19460

Aminosugar metabolism
1. UDP-N-acetyl-D-glucosamine 2-epimerase (Hydrolysis) (UAG2EMA), EC 3.2.1.183, 5.1.3.14, 5.1.3.7
   H2O + UDP-N-acetyl-D-glucosamine ⇌ N-Acetyl-D-mannosamine + H+ + UDP  (cytosol)
   Genes: CLOINNGCF_022693545_10300
2. UDP-N-acetylglucosamine 4-epimerase (UAG4Ei), EC 5.1.3.2, 5.1.3.7
   UDP-N-acetyl-D-glucosamine ⇌ UDP-N-acetyl-D-galactosamine  (cytosol)
   Genes: CLOINNGCF_022693545_10300

Amino sugar and nucleotide sugar metabolism
1. UAGHD
   H+ + NADH + UDP-N-acetyl-3-O-(1-carboxyvinyl)-D-glucosamine → NAD+ + UDP-N-acetylmuramate  (cytosol)
   Genes: CLOINNGCF_022693545_18545